Membrane Lipid Metabolism in an organism or community that the file does not name
Subsystem of SRR9275128.asm1 (Gibbons-Lab/2021_microbiome_course_data), a genome-scale metabolic model of an organism or community that the file does not name. It holds 36 reactions and 15 genes.
The model file names no subsystems; reactions are grouped by the subsystem or pathway that their identifiers have in BiGG, VMH, KEGG or MetaCyc, so a group may be only a fragment of its pathway.

1. Acetyl-CoA C-acyltransferase (tetradecanoyl-CoA) (r) (ACACT7r), EC 2.3.1.155, 2.3.1.16, 2.3.1.9
   Acetyl-CoA + Tetradecanoyl-CoA (n-C14:0CoA) <=> 3-Oxohexadecanoyl-CoA + CoA  (cytosol)

2. Acetyl-CoA carboxylase (ACCOAC), EC 6.4.1.2
   Acetyl-CoA + ATP + Bicarbonate => ADP + H+ + Malonyl CoA + Phosphate  (cytosol)
   Genes: k141_10_75 or k141_10_76 or k141_35_115 or k141_35_116 or k141_64_30 or (k141_10_76 and k141_35_116) or (k141_10_77 and k141_35_115) or (k141_35_115 and k141_35_116) or (k141_35_115 and k141_35_117) or (k141_35_115 and k141_92_33) or (k141_35_115 and k141_35_117 and k141_92_33)

3. Malonyl-CoA-ACP transacylase (MCOATA), EC 2.3.1.-, 2.3.1.0, 2.3.1.39, 2.3.1.85, 2.3.1.86
   Acyl carrier protein + Malonyl CoA <=> CoA + Malonyl-[acyl-carrier protein]  (cytosol)
   Genes: k141_64_163 or (k141_146_347 and k141_64_163)

4. Acyl-CoA dehydrogenase (hexanoyl-CoA) (ACOAD2f), EC 1.3.99.3
   FAD + Hexanoyl-CoA (n-C6:0CoA) <=> FADH2 + Trans-Hex-2-enoyl-CoA  (cytosol)
   Genes: k141_130_58

5. 3-hydroxyacyl-CoA dehydratase (3-hydroxyhexanoyl-CoA) (ECOAH2), EC 4.2.1.17, 4.2.1.74
   (S)-3-Hydroxyhexanoyl-CoA <=> H2O + Trans-Hex-2-enoyl-CoA  (cytosol)
   Genes: k141_39_59

6. Acyl-CoA dehydrogenase (octanoyl-CoA) (ACOAD3f), EC 1.3.3.6, 1.3.8.7, 1.3.8.8, 1.3.99.-, 1.3.99.3
   FAD + Octanoyl-CoA (n-C8:0CoA) <=> FADH2 + Trans-Oct-2-enoyl-CoA  (cytosol)
   Genes: k141_130_58

7. 3-hydroxyacyl-CoA dehydratase (3-hydroxyoctanoyl-CoA) (ECOAH3), EC 4.2.1.17, 4.2.1.74
   (S)-3-Hydroxyoctanoyl-CoA <=> H2O + Trans-Oct-2-enoyl-CoA  (cytosol)
   Genes: k141_39_59

8. Acyl-CoA dehydrogenase (decanoyl-CoA) (ACOAD4f), EC 1.3.99.3
   Decanoyl-CoA (n-C10:0CoA) + FAD <=> Trans-Dec-2-enoyl-CoA + FADH2  (cytosol)
   Genes: k141_130_58

9. 3-hydroxyacyl-CoA dehydratase (3-hydroxydecanoyl-CoA) (ECOAH4), EC 4.2.1.17, 4.2.1.74
   (S)-3-Hydroxydecanoyl-CoA <=> Trans-Dec-2-enoyl-CoA + H2O  (cytosol)
   Genes: k141_39_59

10. Acyl-CoA dehydrogenase (dodecanoyl-CoA) (ACOAD5f), EC 1.3.3.6, 1.3.8.7, 1.3.8.8, 1.3.99.-, 1.3.99.3
   Dodecanoyl-CoA (n-C12:0CoA) + FAD <=> Trans-Dodec-2-enoyl-CoA + FADH2  (cytosol)
   Genes: k141_130_58

11. 3-hydroxyacyl-CoA dehydratase (3-hydroxydodecanoyl-CoA) (ECOAH5), EC 4.2.1.17, 4.2.1.74
   (S)-3-Hydroxydodecanoyl-CoA <=> Trans-Dodec-2-enoyl-CoA + H2O  (cytosol)
   Genes: k141_39_59

12. Acyl-CoA dehydrogenase (tetradecanoyl-CoA) (ACOAD6f), EC 1.3.3.6, 1.3.8.7, 1.3.8.8, 1.3.8.9, 1.3.99.-, 1.3.99.3
   FAD + Tetradecanoyl-CoA (n-C14:0CoA) <=> FADH2 + Trans-Tetradec-2-enoyl-CoA  (cytosol)
   Genes: k141_130_58

13. 3-cis-2-trans-enoyl-CoA isomerase (CTECOAI6), EC 5.3.3.8
   Tetradecenoyl-CoA (n-C14:1CoA) <=> Trans-Tetradec-2-enoyl-CoA  (cytosol)
   Genes: k141_39_59

14. 3-hydroxyacyl-CoA dehydratase (3-hydroxytetradecanoyl-CoA) (ECOAH6), EC 4.2.1.17, 4.2.1.74
   (S)-3-Hydroxytetradecanoyl-CoA <=> H2O + Trans-Tetradec-2-enoyl-CoA  (cytosol)
   Genes: k141_39_59

15. Acyl-CoA dehydrogenase (hexadecanoyl-CoA) (ACOAD7f), EC 1.3.3.6, 1.3.8.7, 1.3.8.8, 1.3.8.9, 1.3.99.-, 1.3.99.3
   FAD + Palmitoyl-CoA (n-C16:0CoA) <=> FADH2 + Trans-Hexadec-2-enoyl-CoA  (cytosol)
   Genes: k141_130_58

16. 3-cis-2-trans-enoyl-CoA isomerase (CTECOAI7), EC 5.3.3.8
   Hexadecenoyl-CoA (n-C16:1CoA) <=> Trans-Hexadec-2-enoyl-CoA  (cytosol)
   Genes: k141_39_59

17. 3-hydroxyacyl-CoA dehydratase (3-hydroxyhexadecanoyl-CoA) (ECOAH7), EC 4.2.1.17, 4.2.1.74
   (S)-3-Hydroxyhexadecanoyl-CoA <=> H2O + Trans-Hexadec-2-enoyl-CoA  (cytosol)
   Genes: k141_39_59

18. Acyl-CoA dehydrogenase (octadecanoyl-CoA) (ACOAD8f)
   FAD + Stearoyl-CoA (n-C18:0CoA) <=> FADH2 + Trans-Octadec-2-enoyl-CoA  (cytosol)
   Genes: k141_130_58

19. 3-cis-2-trans-enoyl-CoA isomerase (CTECOAI8), EC 5.3.3.8
   Octadecenoyl-CoA (n-C18:1CoA) <=> Trans-Octadec-2-enoyl-CoA  (cytosol)
   Genes: k141_39_59

20. 3-hydroxyacyl-CoA dehydratase (3-hydroxyoctadecanoyl-CoA) (ECOAH8), EC 4.2.1.134, 4.2.1.17
   (S)-3-Hydroxyoctadecanoyl-CoA <=> H2O + Trans-Octadec-2-enoyl-CoA  (cytosol)
   Genes: k141_39_59

21. 3-hydroxyacyl-CoA dehydratase (3-hydroxybutanoyl-CoA) (ECOAH1), EC 4.2.1.150, 4.2.1.17, 4.2.1.55
   (S)-3-Hydroxybutanoyl-CoA <=> Crotonoyl-CoA + H2O  (cytosol)
   Genes: k141_39_59

22. Acyl-CoA dehydrogenase (butanoyl-CoA) (ACOAD1fr)
   Crotonoyl-CoA + FADH2 => Butanoyl-CoA + FAD  (cytosol)
   Genes: k141_130_58 or k141_130_59 or k141_130_60

23. Acetyl-CoA C-acyltransferase (butanoyl-CoA) (r) (ACACT2r), EC 2.3.1.16, 2.3.1.9
   Acetyl-CoA + Butanoyl-CoA <=> 3-Oxohexanoyl-CoA + CoA  (cytosol)

24. Acyl-CoA dehydrogenase (butanoyl-CoA) (ACOAD1f), EC 1.3.3.6, 1.3.8.1, 1.3.8.7, 1.3.99.-, 1.3.99.3
   Butanoyl-CoA + FAD => Crotonoyl-CoA + FADH2  (cytosol)
   Genes: k141_130_58

25. 3-hydroxyacyl-CoA dehydrogenase (acetoacetyl-CoA) (HACD1i), EC 1.1.1.35
   (S)-3-Hydroxybutanoyl-CoA + NAD+ => Acetoacetyl-CoA + H+ + NADH  (cytosol)
   Genes: k141_55_111

26. 3-hydroxyacyl-CoA dehydrogenase (3-oxohexanoyl-CoA) (HACD2i), EC 1.1.1.211, 1.1.1.35
   (S)-3-Hydroxyhexanoyl-CoA + NAD+ => 3-Oxohexanoyl-CoA + H+ + NADH  (cytosol)
   Genes: k141_55_111

27. 3-hydroxyacyl-CoA dehydrogenase (3-oxooctanoyl-CoA) (HACD3i), EC 1.1.1.211, 1.1.1.35
   (S)-3-Hydroxyoctanoyl-CoA + NAD+ => 3-Oxooctanoyl-CoA + H+ + NADH  (cytosol)
   Genes: k141_55_111

28. 3-hydroxyacyl-CoA dehydrogenase (3-oxodecanoyl-CoA) (HACD4i), EC 1.1.1.211, 1.1.1.35
   (S)-3-Hydroxydecanoyl-CoA + NAD+ => 3-Oxodecanoyl-CoA + H+ + NADH  (cytosol)
   Genes: k141_55_111

29. 3-hydroxyacyl-CoA dehydrogenase (3-oxododecanoyl-CoA) (HACD5i), EC 1.1.1.211, 1.1.1.35
   (S)-3-Hydroxydodecanoyl-CoA + NAD+ => 3-Oxododecanoyl-CoA + H+ + NADH  (cytosol)
   Genes: k141_55_111

30. 3-hydroxyacyl-CoA dehydrogenase (3-oxotetradecanoyl-CoA) (HACD6i), EC 1.1.1.211, 1.1.1.35
   (S)-3-Hydroxytetradecanoyl-CoA + NAD+ => 3-Oxotetradecanoyl-CoA + H+ + NADH  (cytosol)
   Genes: k141_55_111

31. 3-hydroxyacyl-CoA dehydrogenase (3-oxohexadecanoyl-CoA) (HACD7i), EC 1.1.1.211, 1.1.1.35
   (S)-3-Hydroxyhexadecanoyl-CoA + NAD+ => 3-Oxohexadecanoyl-CoA + H+ + NADH  (cytosol)
   Genes: k141_55_111

32. Acetyl-CoA C-acyltransferase (3-oxovaleryl-CoA) (VCACT)
   Acetyl-CoA + Propanoyl-CoA <=> 3-Ocopentanoyl-CoA + CoA  (cytosol)

33. 3-hydroxyacyl-CoA dehydrogenase (3-hydroxyacyl-CoA dehydrogenase (3-oxovaleryl-CoA)) (HVCD)
   3-Ocopentanoyl-CoA + H+ + NADH <=> 3-Hydroxypentoyl-CoA + NAD+  (cytosol)
   Genes: k141_55_111

34. 3-hydroxyacyl-CoA dehydratase (3-hydroxypentanoyl-CoA) (VECOAH)
   3-Hydroxypentoyl-CoA <=> H2O + Pent-2-enoyl-CoA  (cytosol)
   Genes: k141_39_59

35. 3-hydroxyacyl-CoA dehydrogenase (3-oxooctadecanoyl-CoA), peroxisomal (HACD8), EC 1.1.1.35
   3-Oxooctadecanoyl-CoA + H+ + NADH <=> (S)-3-Hydroxyoctadecanoyl-CoA + NAD+  (cytosol)

36. 3-hydroxyacyl-CoA dehydrogenase (3-oxooctadecanoyl-CoA) (HACD8i), EC 1.1.1.35
   (S)-3-Hydroxyoctadecanoyl-CoA + NAD+ => 3-Oxooctadecanoyl-CoA + H+ + NADH  (cytosol)
   Genes: k141_39_59

Genes: k141_10_75, k141_10_76, k141_35_115, k141_35_116, k141_64_30, k141_10_77, k141_35_117, k141_92_33, k141_130_58, k141_130_59, k141_130_60, k141_39_59, k141_55_111, k141_64_163, k141_146_347